One subsystem of model (SysBioChalmers/EnzymeConstrained_humanModels), a genome-scale metabolic model of Homo sapiens: 30 reactions and 29 genes.

1. Prostaglandin-Endoperoxide Synthase, EC 1.14.99.1
   arachidonate + 2 O2 → prostaglandin G2  (endoplasmic reticulum)
   Genes: PTGS1
   Evidence: PMID 4521806, 4776443

2. Prostaglandin-Endoperoxide Synthase, EC 1.14.99.1
   2 H+ + prostaglandin G2 → H2O + prostaglandin H2  (endoplasmic reticulum)
   Genes: PTGS1
   Evidence: PMID 4514999

3. HMR_1308, EC 5.3.99.4
   prostaglandin H2 → prostaglandin I2  (endoplasmic reticulum)
   Genes: PTGIS
   Evidence: PMID 15115769

4. HMR_1313, EC 5.3.99.5
   prostaglandin H2 → thromboxane A2  (endoplasmic reticulum)
   Genes: TBXAS1
   Evidence: PMID 7925341, 11465543

5. HMR 1321, EC 4.2.1.-
   H2O + prostaglandin A2 ⇌ prostaglandin E2  (cytosol)
   Genes: RPP14 or SCARF2
   Evidence: PMID 10200320, 234423

6. HMR_1339, EC 5.3.99.5
   12(S)-HHT + malonic-dialdehyde ⇌ prostaglandin H2  (cytosol)
   Genes: TBXAS1
   Evidence: PMID 6812567, 6440597, 11097184

7. HMR_1312, EC 5.3.99.3
   prostaglandin H2 → prostaglandin E2  (cytosol)
   Genes: PTGES3 or PTGES2 or PTGES
   Evidence: PMID 10922363

8. HMR_1330, EC 5.3.99.2
   prostaglandin H2 → prostaglandin D2  (cytosol)
   Genes: PTGDS

9. (5Z, 13E)- (15S)-9Alpha, 11Alpha, 15-Trihydroxyprosta-5, 13-Dienoate:NADP+ 11-Oxidoreductase, EC 1.1.1.188
   H+ + NADPH + prostaglandin D2 ⇌ NADP+ + prostaglandin F2alpha  (cytosol)
   Genes: AKR1C3

10. HMR 1325, EC 1.1.1.188
   NAD+ + prostaglandin F2alpha → H+ + NADH + prostaglandin H2  (cytosol)
   Genes: AKR1C3

11. HMR_1326, EC 1.1.1.188
   NADP+ + prostaglandin F2alpha → H+ + NADPH + prostaglandin H2  (cytosol)
   Genes: AKR1C3
   Evidence: PMID 12543809, 7948008

12. HMR_1327, EC 1.1.1.184, 1.1.1.189
   NADP+ + prostaglandin F2alpha → H+ + NADPH + prostaglandin E2  (cytosol)
   Genes: DHRS4 or CBR1 or CBR3 or AKR1C3

13. HMR 1332
   H2O + prostaglandin J2 ⇌ prostaglandin D2  (cytosol)
   Evidence: PMID 9755286, 10200320, 11786541, 8521498

14. HMR_1344, EC 1.1.1.141
   15-oxo-prostaglandin E2-glyceryl ester + H+ + NADPH ⇌ NADP+ + prostaglandin-PGE2-glyceryl ester  (cytosol)
   Genes: HPGD

15. HMR_1347, EC 3.5.1.99
   2-arachidonoylglycerol + H2O ⇌ arachidonate + glycerol + H+  (cytosol)
   Genes: FAAH
   Evidence: PMID 12023533, 11585048

16. HMR_1346, EC 3.5.1.99
   arachidonate + ethanolamine → anandamide + H2O  (cytosol)
   Genes: FAAH
   Evidence: PMID 11585048, 12023533, 12060782

17. HMR_1350, EC 1.14.99.1
   2-arachidonoylglycerol + O2 → 12-hydroperoxyeicosatetraenoate-glyceryl-ester  (cytosol)
   Genes: PTGS1
   Evidence: PMID 12244105

18. HMR_1370, EC 2.5.1.18
   GSH + prostaglandin A2 ⇌ S-(PGA2)-glutathione  (cytosol)
   Genes: MGST1 or GSTO2 or GSTP1 or MGST2 or GSTT2 or GSTZ1 or GSTT2B or GSTM3 or MGST3 or PTGES or GSTO1 or GSTM4 or GSTA4 or GSTK1 or GSTM2
   Evidence: PMID 9755286

19. HMR_1375
   15-deoxy-prostaglandin J2 + H2O ⇌ prostaglandin J2  (cytosol)
   Evidence: PMID 10200320, 8521498, 11786541

20. HMR_1367, EC 1.1.1.188, 2.5.1.18
   GSH + prostaglandin J2 ⇌ S-(PGJ2)-glutathione  (cytosol)
   Genes: MGST1 or GSTO2 or GSTP1 or MGST2 or GSTT2 or GSTZ1 or GSTT2B or GSTM3 or MGST3 or PTGES or GSTO1 or GSTM4 or GSTA4 or AKR1C3 or GSTK1 or GSTM2
   Evidence: PMID 9755286

21. HMR_1379, EC 2.5.1.18
   delta-12-prostaglandin J2 + GSH ⇌ S-(9-deoxy-delta9,12-PGD2)-glutathione  (cytosol)
   Genes: MGST1 or GSTO2 or GSTP1 or MGST2 or GSTT2 or GSTZ1 or GSTT2B or GSTM3 or MGST3 or PTGES or GSTO1 or GSTM4 or GSTA4 or GSTK1 or GSTM2
   Evidence: PMID 9755286

22. HMR_1382, EC 1.1.1.188
   H+ + NADPH + S-(9-deoxy-delta9,12-PGD2)-glutathione ⇌ NADP+ + S-(11-OH-9-deoxy-delta9,12-PGD2)-glutathione  (cytosol)
   Genes: AKR1C3
   Evidence: PMID 9755286

23. HMR_1384, EC 2.5.1.18
   9-deoxy-delta12-PGD2 + GSH ⇌ S-(9-deoxy-delta12-PGD2)-glutathione  (cytosol)
   Genes: MGST1 or GSTO2 or GSTP1 or MGST2 or GSTT2 or GSTZ1 or GSTT2B or GSTM3 or MGST3 or PTGES or GSTO1 or GSTM4 or GSTA4 or GSTK1 or GSTM2
   Evidence: PMID 9755286

24. HMR_1387, EC 1.1.1.188
   H+ + NADPH + S-(9-deoxy-delta12-PGD2)-glutathione ⇌ NADP+ + S-(11-hydroxy-9-deoxy-delta12-PGD2)-glutathione  (cytosol)
   Genes: AKR1C3
   Evidence: PMID 9755286

25. Prostaglandin-Endoperoxide Synthase, EC 1.14.99.1
   dihomo-gamma-linolenate + 2 O2 → prostaglandin G1  (cytosol)
   Genes: PTGS1
   Evidence: PMID 9115911, 9732298

26. HMR_1391, EC 1.14.99.1
   dihomo-gamma-linolenate + 2 O2 → prostaglandin G1  (endoplasmic reticulum)
   Genes: PTGS1
   Evidence: PMID 9115911, 9732298

27. HMR_1393, EC 1.14.99.1
   2 H+ + prostaglandin G1 ⇌ H2O + prostaglandin H1  (endoplasmic reticulum)
   Genes: PTGS1

28. HMR_1395, EC 4.2.1.-
   H2O + prostaglandin A1 ⇌ prostaglandin E1  (cytosol)
   Genes: RPP14 or SCARF2
   Evidence: PMID 234423

29. HMR_1394, EC 5.3.99.3
   prostaglandin E1 ⇌ prostaglandin H1  (cytosol)
   Genes: PTGES3 or PTGES2 or PTGES
   Evidence: PMID 9732298, 9115911

30. HMR_1398, EC 2.5.1.18
   GSH + prostaglandin A1 ⇌ S-(PGA1)-glutathione  (cytosol)
   Genes: MGST1 or GSTO2 or GSTP1 or MGST2 or GSTT2 or GSTZ1 or GSTT2B or GSTM3 or MGST3 or PTGES or GSTO1 or GSTM4 or GSTA4 or GSTK1 or GSTM2
   Evidence: PMID 9755286

Genes: PTGS1, PTGIS, PTGES3, PTGES2, PTGES, TBXAS1, RPP14, SCARF2, AKR1C3, DHRS4, CBR1, CBR3, PTGDS, HPGD, FAAH, MGST1, GSTO2, GSTP1, MGST2, GSTT2, GSTZ1, GSTT2B, GSTM3, MGST3, GSTO1, GSTM4, GSTA4, GSTK1, GSTM2

Subsystem: Prostaglandin biosynthesis